Pathway: Fatty acid metabolism - Paramuribaculum intestinale
KEGG pathway pii01212
Organism: Paramuribaculum intestinale (Prokaryotes > Bacteria > Bacteroidota > Paramuribaculum)
Projected from a reference pathway through KEGG orthologs, so not all of it need apply to this organism.
Only part of this genome's gene assignments is listed here.
Class: Pathway map

Fatty acid biosynthesis, initiation (module M00082, partly present):
Step 1: Acetyl-CoA => Malonyl-CoA. Reaction R00742.
Step 2: Malonyl-CoA => Malonyl-[acyl-carrier protein]. Malonyl-CoA + Acyl-carrier protein <=> CoA + Malonyl-[acyl-carrier protein] (R01626, EC 2.3.1.39). Catalysed by [acyl-carrier-protein] S-malonyltransferase: fabD (NF347_06460).
Step 3: From the substrate of step 1: Acetyl-CoA => Acetyl-[acyl-carrier protein]. Reaction R01624.
Step 4: Acetyl-[acyl-carrier protein] + Malonyl-[acyl-carrier protein] => Acetoacetyl-[acp]. Acetyl-[acyl-carrier protein] + Malonyl-[acyl-carrier protein] <=> Acetoacetyl-[acp] + CO2 + Acyl-carrier protein (R04355, EC 2.3.1.179). Catalysed by 3-oxoacyl-[acyl-carrier-protein] synthase II: fabF (NF347_11115).
  Alternative to steps 3-4: Acetyl-CoA + Malonyl-[acyl-carrier protein] => Acetoacetyl-[acp]. Acetyl-CoA + Malonyl-[acyl-carrier protein] <=> Acetoacetyl-[acp] + CoA + CO2 (R10707, EC 2.3.1.180). Catalysed by 3-oxoacyl-[acyl-carrier-protein] synthase III: NF347_09655.

Further reactions:
  Acetoacetyl-[acp] => (3R)-3-Hydroxybutanoyl-[acyl-carrier protein]. (3R)-3-Hydroxybutanoyl-[acyl-carrier protein] + NADP+ <=> Acetoacetyl-[acp] + NADPH + H+ (R04533, EC 1.1.1.100). Catalysed by 3-oxoacyl-[acyl-carrier protein] reductase: fabG (NF347_06080).
  (3R)-3-Hydroxybutanoyl-[acyl-carrier protein] => But-2-enoyl-[acyl-carrier protein]. (3R)-3-Hydroxybutanoyl-[acyl-carrier protein] <=> But-2-enoyl-[acyl-carrier protein] + H2O (R04428, EC 4.2.1.59). Catalysed by UDP-3-O-[3-hydroxymyristoyl] N-acetylglucosamine deacetylase / 3-hydroxyacyl-[acyl-carrier-protein] dehydratase: NF347_01145.
  Butyryl-[acp] + Malonyl-[acyl-carrier protein] => 3-Oxohexanoyl-[acp]. Butyryl-[acp] + Malonyl-[acyl-carrier protein] <=> 3-Oxohexanoyl-[acp] + CO2 + Acyl-carrier protein (R04952, EC 2.3.1.179). Catalysed by 3-oxoacyl-[acyl-carrier-protein] synthase II: fabF.
  3-Oxohexanoyl-[acp] => (3R)-3-Hydroxyhexanoyl-[acyl-carrier protein]. (3R)-3-Hydroxyhexanoyl-[acyl-carrier protein] + NADP+ <=> 3-Oxohexanoyl-[acp] + NADPH + H+ (R04953, EC 1.1.1.100). Catalysed by 3-oxoacyl-[acyl-carrier protein] reductase: fabG.
  (3R)-3-Hydroxyhexanoyl-[acyl-carrier protein] => trans-Hex-2-enoyl-[acp]. (3R)-3-Hydroxyhexanoyl-[acyl-carrier protein] <=> trans-Hex-2-enoyl-[acp] + H2O (R04954, EC 4.2.1.59). Catalysed by UDP-3-O-[3-hydroxymyristoyl] N-acetylglucosamine deacetylase / 3-hydroxyacyl-[acyl-carrier-protein] dehydratase: NF347_01145.
  Hexanoyl-[acp] + Malonyl-[acyl-carrier protein] => 3-Oxooctanoyl-[acp]. Hexanoyl-[acp] + Malonyl-[acyl-carrier protein] <=> 3-Oxooctanoyl-[acp] + CO2 + Acyl-carrier protein (R04957, EC 2.3.1.179). Catalysed by 3-oxoacyl-[acyl-carrier-protein] synthase II: fabF.
  3-Oxooctanoyl-[acp] => (3R)-3-Hydroxyoctanoyl-[acyl-carrier protein]. (3R)-3-Hydroxyoctanoyl-[acyl-carrier protein] + NADP+ <=> 3-Oxooctanoyl-[acp] + NADPH + H+ (R04536, EC 1.1.1.100). Catalysed by 3-oxoacyl-[acyl-carrier protein] reductase: fabG.
  (3R)-3-Hydroxyoctanoyl-[acyl-carrier protein] => trans-Oct-2-enoyl-[acp]. (3R)-3-Hydroxyoctanoyl-[acyl-carrier protein] <=> trans-Oct-2-enoyl-[acp] + H2O (R04537, EC 4.2.1.59). Catalysed by UDP-3-O-[3-hydroxymyristoyl] N-acetylglucosamine deacetylase / 3-hydroxyacyl-[acyl-carrier-protein] dehydratase: NF347_01145.
  Octanoyl-[acp] + Malonyl-[acyl-carrier protein] => 3-Oxodecanoyl-[acp]. Octanoyl-[acp] + Malonyl-[acyl-carrier protein] <=> 3-Oxodecanoyl-[acp] + CO2 + Acyl-carrier protein (R04960, EC 2.3.1.179). Catalysed by 3-oxoacyl-[acyl-carrier-protein] synthase II: fabF.
  3-Oxodecanoyl-[acp] => (3R)-3-Hydroxydecanoyl-[acyl-carrier protein]. (3R)-3-Hydroxydecanoyl-[acyl-carrier protein] + NADP+ <=> 3-Oxodecanoyl-[acp] + NADPH (R04534, EC 1.1.1.100). Catalysed by 3-oxoacyl-[acyl-carrier protein] reductase: fabG.
  (3R)-3-Hydroxydecanoyl-[acyl-carrier protein] => trans-Dec-2-enoyl-[acp]. (3R)-3-Hydroxydecanoyl-[acyl-carrier protein] <=> trans-Dec-2-enoyl-[acp] + H2O (R04535, EC 4.2.1.59). Catalysed by UDP-3-O-[3-hydroxymyristoyl] N-acetylglucosamine deacetylase / 3-hydroxyacyl-[acyl-carrier-protein] dehydratase: NF347_01145.
  Decanoyl-[acp] + Malonyl-[acyl-carrier protein] => 3-Oxododecanoyl-[acp]. Decanoyl-[acp] + Malonyl-[acyl-carrier protein] <=> 3-Oxododecanoyl-[acp] + CO2 + Acyl-carrier protein (R04963, EC 2.3.1.179). Catalysed by 3-oxoacyl-[acyl-carrier-protein] synthase II: fabF.
  3-Oxododecanoyl-[acp] => (3R)-3-Hydroxydodecanoyl-[acyl-carrier protein]. (3R)-3-Hydroxydodecanoyl-[acyl-carrier protein] + NADP+ <=> 3-Oxododecanoyl-[acp] + NADPH + H+ (R04964, EC 1.1.1.100). Catalysed by 3-oxoacyl-[acyl-carrier protein] reductase: fabG.
  (3R)-3-Hydroxydodecanoyl-[acyl-carrier protein] => trans-Dodec-2-enoyl-[acp]. (3R)-3-Hydroxydodecanoyl-[acyl-carrier protein] <=> trans-Dodec-2-enoyl-[acp] + H2O (R04965, EC 4.2.1.59). Catalysed by UDP-3-O-[3-hydroxymyristoyl] N-acetylglucosamine deacetylase / 3-hydroxyacyl-[acyl-carrier-protein] dehydratase: NF347_01145.
  Dodecanoyl-[acyl-carrier protein] + Malonyl-[acyl-carrier protein] => 3-Oxotetradecanoyl-[acp]. Dodecanoyl-[acyl-carrier protein] + Malonyl-[acyl-carrier protein] <=> 3-Oxotetradecanoyl-[acp] + CO2 + Acyl-carrier protein (R04726, EC 2.3.1.179). Catalysed by 3-oxoacyl-[acyl-carrier-protein] synthase II: fabF.
  3-Oxotetradecanoyl-[acp] => (3R)-3-Hydroxytetradecanoyl-[acyl-carrier protein]. (3R)-3-Hydroxytetradecanoyl-[acyl-carrier protein] + NADP+ <=> 3-Oxotetradecanoyl-[acp] + NADPH + H+ (R04566, EC 1.1.1.100). Catalysed by 3-oxoacyl-[acyl-carrier protein] reductase: fabG.
  (3R)-3-Hydroxytetradecanoyl-[acyl-carrier protein] => trans-Tetradec-2-enoyl-[acp]. (3R)-3-Hydroxytetradecanoyl-[acyl-carrier protein] <=> trans-Tetradec-2-enoyl-[acp] + H2O (R04568, EC 4.2.1.59). Catalysed by UDP-3-O-[3-hydroxymyristoyl] N-acetylglucosamine deacetylase / 3-hydroxyacyl-[acyl-carrier-protein] dehydratase: NF347_01145.
  Tetradecanoyl-[acp] + Malonyl-[acyl-carrier protein] => 3-Oxohexadecanoyl-[acp]. Tetradecanoyl-[acp] + Malonyl-[acyl-carrier protein] <=> 3-Oxohexadecanoyl-[acp] + CO2 + Acyl-carrier protein (R04968, EC 2.3.1.179). Catalysed by 3-oxoacyl-[acyl-carrier-protein] synthase II: fabF.
  3-Oxohexadecanoyl-[acp] => (3R)-3-Hydroxypalmitoyl-[acyl-carrier protein]. (3R)-3-Hydroxypalmitoyl-[acyl-carrier protein] + NADP+ <=> 3-Oxohexadecanoyl-[acp] + NADPH + H+ (R04543, EC 1.1.1.100). Catalysed by 3-oxoacyl-[acyl-carrier protein] reductase: fabG.
  (3R)-3-Hydroxypalmitoyl-[acyl-carrier protein] => trans-Hexadec-2-enoyl-[acp]. (3R)-3-Hydroxypalmitoyl-[acyl-carrier protein] <=> trans-Hexadec-2-enoyl-[acp] + H2O (R04544, EC 4.2.1.59). Catalysed by UDP-3-O-[3-hydroxymyristoyl] N-acetylglucosamine deacetylase / 3-hydroxyacyl-[acyl-carrier-protein] dehydratase: NF347_01145.
  Hexadecanoic acid => Palmitoyl-CoA. ATP + Hexadecanoic acid + CoA <=> AMP + Palmitoyl-CoA + Diphosphate (R01280, EC 6.2.1.3). Catalysed by long-chain-fatty-acid---CoA ligase: NF347_00290, NF347_01170, NF347_07960.
  Hexadecanoyl-[acp] => 3-Oxostearoyl-[acp]. Hexadecanoyl-[acp] + Malonyl-[acyl-carrier protein] <=> 3-Oxostearoyl-[acp] + Acyl-carrier protein + CO2 (R07762, EC 2.3.1.179). Catalysed by 3-oxoacyl-[acyl-carrier-protein] synthase II: fabF.
  3-Oxostearoyl-[acp] => (3R)-3-Hydroxyoctadecanoyl-[acyl-carrier protein]. 3-Oxostearoyl-[acp] + NADPH + H+ <=> (3R)-3-Hydroxyoctadecanoyl-[acyl-carrier protein] + NADP+ (R07763, EC 1.1.1.100). Catalysed by 3-oxoacyl-[acyl-carrier protein] reductase: fabG.

Modules complete in this genome:
  beta-Oxidation, acyl-CoA synthesis (M00086)
